Tryptophan metabolism - Streptococcus agalactiae 138spar
KEGG pathway sagc00380
Organism: Streptococcus agalactiae 138spar (Prokaryotes > Bacteria > Bacilli > Streptococcus)
Genes are placed on KEGG's reference pathway by orthology. The organism may not use every step.
Class: Metabolism > Amino acid metabolism

## Reactions
  (Indol-3-yl)acetamide => Indole-3-acetate. (Indol-3-yl)acetamide + H2O <=> Indole-3-acetate + Ammonia (R03096, EC 3.5.1.4). Catalysed by amidase: DN94_06590.
  2-Oxoadipate => Glutaryl-CoA. 2-Oxoadipate + CoA + NAD+ <=> Glutaryl-CoA + CO2 + NADH + H+ (R01933, EC 1.2.1.-). Catalysed by dihydrolipoyl dehydrogenase: DN94_04190.
  Acetoacetyl-CoA => Acetyl-CoA. 2 Acetyl-CoA <=> CoA + Acetoacetyl-CoA (R00238, EC 2.3.1.9). Catalysed by acetyl-CoA C-acetyltransferase: DN94_02625.
